Glycine, serine and threonine metabolism in Mycoplasmoides pneumoniae 309
Subsystem of 1112856.4 (emmamglass/PATHGENN), a genome-scale metabolic model of Mycoplasmoides pneumoniae 309. It holds 4 reactions and 5 genes.
The model file names no subsystems; reactions are grouped by the subsystem or pathway that their identifiers have in BiGG, VMH, KEGG or MetaCyc, so a group may be only a fragment of its pathway.
Gene identifiers with a prefix, such as kci:CKCE_0405, appear to be sequence matches in KEGG and can belong to other species.

1. Aspartate-Semialdehyde Dehydrogenase (rxn33374_c), EC 1.2.1.11
   4-Phospho-L-aspartate + NADPH + H+ <-> L-Aspartate4-semialdehyde + NADP + Phosphate  (cytosol)
   Genes: kci:CKCE_0405

2. dihydrolipoylprotein:NAD+ oxidoreductase (rxn30386_c), EC 1.8.1.4
   Dihydrolipolprotein + NAD <-> Lipoylprotein + NADH + H+  (cytosol)
   Genes: mpm:MPNA3900

3. Creatine amidinohydrolase (rxn01142_c), EC 3.5.3.3
   Creatine + H2O -> Urea + Sarcosine  (cytosol)
   Genes: mamo:A6B35_32655 or ptp:RCA23_c24450

4. 5,10-Methylenetetrahydrofolate:glycine hydroxymethyltransferase (rxn38130_c), EC 2.1.2.1
   L-Serine + Tetrahydrofolate <-> H2O + Glycine + 5-10-Methylenetetrahydrofolate  (cytosol)
   Genes: mpm:MPNA5760